Galactose metabolism in Streptococcus pneumoniae MNZ37
Subsystem of AGORA2 Streptococcus pneumoniae MNZ37, a genome-scale metabolic model of Streptococcus pneumoniae MNZ37, version 2.01. It holds 10 reactions and 11 genes.

1. 6-phospho-beta-galactosidase, EC 3.2.1.85
   H2O + Lactose 6-phosphate ⇌ 6-Phospho-D-galactose + D-glucose  (cytosol)

2. 6-phospho-beta-galactosidase, EC 3.2.1.85
   H2O + Lactose 6-phosphate ⇌ 6-Phospho-D-galactose + beta D-glucose  (cytosol)
   Genes: SP5UMMC_RS0107610

3. galactose-6-phosphate isomerase, EC 5.3.1.26
   6-Phospho-D-galactose ⇌ D-Tagatose 6-phosphate  (cytosol)
   Genes: SP5UMMC_RS0107575 or SP5UMMC_RS0107580

4. b-galactosidase, EC 3.2.1.23
   H2O + Lactose → D-Galactose + D-glucose  (cytosol)
   Genes: SP5UMMC_RS0107925 or SP5UMMC_RS0108595

5. Galactokinase, EC 2.7.1.6
   ATP + D-Galactose → ADP + D-galactopyranose 1-phosphate + H+  (cytosol)
   Genes: SP5UMMC_RS0103975

6. Galactose-1-Phosphate Uridylyltransferase, EC 2.7.7.10, 2.7.7.64
   D-galactopyranose 1-phosphate + H+ + UTP ⇌ Diphosphate + UDP-D-galactose(2-)  (cytosol)
   Genes: SP5UMMC_RS0103970

7. UDPglucose 4-Epimerase, EC 5.1.3.2
   UDPglucose ⇌ UDP-D-galactose(2-)  (cytosol)
   Genes: SP5UMMC_RS0104040 or SP5UMMC_RS0102935

8. UDPglucose-Hexose-1-Phosphate Uridylyltransferase, EC 2.7.7.12
   D-galactopyranose 1-phosphate + UDPglucose ⇌ D-Glucose 1-phosphate + UDP-D-galactose(2-)  (cytosol)

9. UTP-Glucose-1-Phosphate Uridylyltransferase, EC 2.7.7.9
   D-Glucose 1-phosphate + H+ + UTP ⇌ Diphosphate + UDPglucose  (cytosol)
   Genes: SP5UMMC_RS0102350

10. Tagatose-bisphosphate aldolase, EC 4.1.2.40
   D-Tagatose 1,6-biphosphate ⇌ Dihydroxyacetone phosphate + Glyceraldehyde 3-phosphate  (cytosol)
   Genes: SP5UMMC_RS0107590